One subsystem of 140.36 (emmamglass/Bacterial_Pathogens_GENRE_Database), a genome-scale metabolic model of Borrelia hermsii: 3 reactions and 2 genes.
The model file names no subsystems; reactions are grouped by the subsystem or pathway that their identifiers have in BiGG, VMH, KEGG or MetaCyc, so a group may be only a fragment of its pathway.
The model names genes by KEGG entries, such as bhr:BH0348. These are probably homologs, not this organism's own genes.

- NTP + Pyruvate <=> NDP + Phosphoenolpyruvate + H+ in the cytosol. NTP:pyruvate O2-phosphotransferase (EC 2.7.1.40), encoded by bhr:BH0348.
- PPi + Oxaloacetate <=> Phosphate + CO2 + Phosphoenolpyruvate in the cytosol. Diphosphate:Oxaloacetate Carboxy-Lyase (Transphosphorylating;Phosphoenolpyruvate-Forming) (EC 4.1.1.38), no gene assigned.
- (R)-S-Lactoylglutathione + H2O <=> D-Lactate + GSH + H+ in the cytosol. Glyoxalase Ii (EC 3.1.2.6), encoded by bcg:BCG9842_B1732.

Genes: bhr:BH0348, bcg:BCG9842_B1732

Subsystem: Pyruvate metabolism